# Pyrimidine metabolism - Bifidobacterium breve JCM 7019
KEGG pathway bbrc00240
Organism: Bifidobacterium breve JCM 7019 (Prokaryotes > Bacteria > Actinomycetota > Bifidobacterium)
Derived from the reference map by orthology, which does not show that the pathway is active here.
Class: Metabolism > Nucleotide metabolism

## De novo pyrimidine biosynthesis, glutamine (+ PRPP) => UMP (module M00051, complete in this genome)
(1) L-Glutamine => Carbamoyl phosphate. 2 ATP + L-Glutamine + HCO3- + H2O <=> 2 ADP + Orthophosphate + L-Glutamate + Carbamoyl phosphate (R00575, EC 6.3.5.5). Catalysed by carbamoyl-phosphate synthase large subunit: B7019_0605; carbamoyl-phosphate synthase small subunit: B7019_0604.
(2) Carbamoyl phosphate => N-Carbamoyl-L-aspartate. Carbamoyl phosphate + L-Aspartate <=> Orthophosphate + N-Carbamoyl-L-aspartate (R01397, EC 2.1.3.2). Catalysed by aspartate carbamoyltransferase catalytic subunit: B7019_1047; aspartate carbamoyltransferase regulatory subunit: B7019_1048.
(3) N-Carbamoyl-L-aspartate <=> (S)-Dihydroorotate. (S)-Dihydroorotate + H2O <=> N-Carbamoyl-L-aspartate (R01993, EC 3.5.2.3). Catalysed by dihydroorotase: B7019_1049.
(4) (S)-Dihydroorotate <=> Orotate. (S)-Dihydroorotate + Quinone <=> Orotate + Hydroquinone (R01868, EC 1.3.5.2). Catalysed by dihydroorotate dehydrogenase: B7019_0442. Alternatively: (S)-Dihydroorotate + NAD+ <=> Orotate + H+ + NADH (R01869, EC 1.3.1.14). Catalysed by dihydroorotate dehydrogenase electron transfer subunit: B7019_1051; dihydroorotate dehydrogenase (NAD+) catalytic subunit: B7019_1052.
(5) Orotate + 5-Phospho-alpha-D-ribose 1-diphosphate <=> Orotidine 5'-phosphate. Orotidine 5'-phosphate + Diphosphate <=> Orotate + 5-Phospho-alpha-D-ribose 1-diphosphate (R01870, EC 2.4.2.10). Catalysed by orotate phosphoribosyltransferase: B7019_0255, B7019_1053.
(6) Orotidine 5'-phosphate => UMP. Orotidine 5'-phosphate <=> UMP + CO2 (R00965, EC 4.1.1.23). Catalysed by orotidine-5'-phosphate decarboxylase: B7019_0606, B7019_1050.

## Pyrimidine deoxyribonucleotide biosynthesis, UDP => dTTP (module M00938, partly present)
(1) UDP => dUDP. dUDP + Thioredoxin disulfide + H2O <=> Thioredoxin + UDP (R02018, EC 1.17.4.1). Catalysed by ribonucleoside-diphosphate reductase alpha chain: B7019_2085; ribonucleoside-diphosphate reductase beta chain: B7019_2083.
(2) dUDP <=> dUTP. Reaction R02331. No gene is listed for this step.
(3) dUTP => dUMP. dUTP + H2O <=> dUMP + Diphosphate (R02100, EC 3.6.1.23). Catalysed by dUTP diphosphatase: B7019_1255.
(4) dUMP => dTMP. dUMP + 5,10-Methylenetetrahydrofolate <=> Dihydrofolate + dTMP (R02101, EC 2.1.1.45). Catalysed by thymidylate synthase: B7019_1733.
(5) dTMP => dTDP. ATP + dTMP <=> ADP + dTDP (R02094, EC 2.7.4.9). Catalysed by dTMP kinase: B7019_0172.
(6) dTDP <=> dTTP. Reaction R02093. No gene is listed for this step.

## Pyrimidine ribonucleotide biosynthesis, UMP => UDP/UTP,CDP/CTP (module M00052, partly present)
(1) UMP <=> UDP. ATP + UMP <=> ADP + UDP (R00158, EC 2.7.4.22). Catalysed by uridylate kinase: B7019_1168.
(2) UDP <=> UTP. Reaction R00156. No gene is listed for this step.
(3) UTP => CTP. ATP + UTP + Ammonia <=> ADP + Orthophosphate + CTP (R00571, EC 6.3.4.2). Catalysed by CTP synthase: B7019_0888. Alternatively: ATP + UTP + L-Glutamine + H2O <=> ADP + Orthophosphate + CTP + L-Glutamate (R00573, EC 6.3.4.2). Catalysed by CTP synthase: B7019_0888.
(4) CTP <=> CDP. Reaction R00570. No gene is listed for this step.

## Further reactions
  Uracil => UMP. UMP + Diphosphate <=> Uracil + 5-Phospho-alpha-D-ribose 1-diphosphate (R00966, EC 2.4.2.9). Catalysed by uracil phosphoribosyltransferase: B7019_1945.
  dUMP => dUDP. ATP + dUMP <=> ADP + dUDP (R02098, EC 2.7.4.9). Catalysed by dTMP kinase: B7019_0172.
  dTTP => dTMP. dTTP + H2O <=> dTMP + Diphosphate (R11323, EC 3.6.1.-). Catalysed by nucleoside triphosphate pyrophosphatase: B7019_1916.
  UTP => UMP. UTP + H2O <=> UMP + Diphosphate (R00662, EC 3.6.1.-). Catalysed by nucleoside triphosphate pyrophosphatase: B7019_1916.
  UTP => dUTP. UTP + Formate <=> dUTP + CO2 + H2O (R11635, EC 1.1.98.6). Catalysed by ribonucleoside-triphosphate reductase (formate): B7019_1642.
  CTP => CMP. CTP + H2O <=> CMP + Diphosphate (R00515, EC 3.6.1.-). Catalysed by nucleoside triphosphate pyrophosphatase: B7019_1916.
  Cytosine => Uracil. Cytosine + H2O <=> Uracil + Ammonia (R00974, EC 3.5.4.1). Catalysed by cytosine/creatinine deaminase: B7019_1544.
  CDP => dCDP. dCDP + Thioredoxin disulfide + H2O <=> Thioredoxin + CDP (R02024, EC 1.17.4.1). Catalysed by ribonucleoside-diphosphate reductase alpha chain: B7019_2085; ribonucleoside-diphosphate reductase beta chain: B7019_2083.
  Deoxycytidine => Deoxyuridine. Deoxycytidine + H2O <=> Deoxyuridine + Ammonia (R02485, EC 3.5.4.5). Catalysed by cytidine deaminase: B7019_0873.
  dCTP => dUTP. dCTP + H2O <=> dUTP + Ammonia (R02325, EC 3.5.4.13). Catalysed by dCTP deaminase: B7019_2066.
  Cytidine => Uridine. Cytidine + H2O <=> Uridine + Ammonia (R01878, EC 3.5.4.5). Catalysed by cytidine deaminase: B7019_0873.
  CTP => dCTP. CTP + Formate <=> dCTP + CO2 + H2O (R11636, EC 1.1.98.6). Catalysed by ribonucleoside-triphosphate reductase (formate): B7019_1642.
  5-Methylcytosine => Thymine. 5-Methylcytosine + H2O <=> Thymine + Ammonia (R01411, EC 3.5.4.1). Catalysed by cytosine/creatinine deaminase: B7019_1544.

## Modules complete in this genome
  De novo pyrimidine biosynthesis, glutamine (+ PRPP) => UMP (M00051)
